Pyrimidine metabolism in Limosilactobacillus reuteri
Subsystem of Lreu_mlc3 (Lactobacillus_reuteri_MM41A_GEM), a genome-scale metabolic model of Limosilactobacillus reuteri. It holds 3 reactions and 2 genes.
The model file names no subsystems; reactions are grouped by the subsystem or pathway that their identifiers have in BiGG, VMH, KEGG or MetaCyc, so a group may be only a fragment of its pathway.

reaction | equation | compartment | EC | gene rule | PMID
Pyrimidine-nucleoside phosphorylase (cytosine) | Cytosine + Alpha-D-Ribose 1-phosphate <=> Cytidine + Phosphate | cytosol | 2.4.2.2 | ECM_RS0102285 | -
ITP:cytidine 5'-phosphotransferase | Cytidine + ITP => CMP + H+ + IDP | cytosol | 2.7.1.48 | ECM_RS0108470 | -
Uridine kinase (ITP:Uridine) | ITP + Uridine => H+ + IDP + UMP | cytosol | 2.7.1.48 | ECM_RS0108470 | -